Porphyrin metabolism - Streptococcus salivarius JIM8777
KEGG pathway stj00860
Organism: Streptococcus salivarius JIM8777 (Prokaryotes > Bacteria > Bacilli > Streptococcus)
The steps and any description are KEGG's general ones. This genome's genes are matched to them by orthology.
Only part of this genome's gene assignments is listed here.
Class: Metabolism > Metabolism of cofactors and vitamins

Reactions:
- Protoporphyrin => Heme. Protoporphyrin + Fe2+ <=> Heme + 2 H+ (R00310, EC 4.98.1.1). Catalysed by protoporphyrin/coproporphyrin ferrochelatase: hemH (SALIVA_1141).
- Coproporphyrin III => Fe-coproporphyrin III. Fe-coproporphyrin III + 2 H+ <=> Coproporphyrin III + Fe2+ (R11329, EC 4.99.1.9). Catalysed by protoporphyrin/coproporphyrin ferrochelatase: hemH.
